R Group Synthesis in Homo sapiens
Subsystem of NCI_H23_Zielinski_2017_core (PhysiCelldFBA/dfba_sbml_models), a genome-scale metabolic model of Homo sapiens. It holds 5 reactions.
The model file names no subsystems; reactions are grouped by the subsystem or pathway that their identifiers have in BiGG, VMH, KEGG or MetaCyc, so a group may be only a fragment of its pathway.

- R total Coenzyme A + H2O ⇌ R total + Coenzyme A + H+ in the cytosol. R group coenzyme a ligase, no gene assigned.
- R total 2 coenzyme A + H2O ⇌ R total 2 position + Coenzyme A + H+ in the cytosol. R group coenzyme a ligase, no gene assigned.
- R total Coenzyme A ⇌ Palmitoyl-CoA (n-C16:0CoA) in the cytosol. R group to palmitate conversion, no gene assigned.
- Palmitoyl-CoA (n-C16:0CoA) → R group 1 Coenzyme A homo sapiens in the cytosol. R group artificial flux, no gene assigned.
- R total 2 coenzyme A ⇌ Palmitoyl-CoA (n-C16:0CoA) in the cytosol. R group to palmitate conversion, no gene assigned.